Organism: Homo sapiens
Category: Metabolic

Summary:
A triglyceride (TG, triacylglycerol, TAG, or triacylglyceride) is an ester derived from glycerol and three fatty acids. Triglycerides are the main constituents of body fat in humans and other animals, as well as vegetable fat. They are also present in the blood to enable the bidirectional transference of adipose fat and blood glucose from the liver, and are a major component of human skin oils. (Wikipedia) De novo biosynthesis of triglycerides is also known as the phosphatidic acid pathway, and it is mainly associated with the liver and adipose tissue. All membrane-localized enzymes are coloured dark green in the image. First, dihydroxyacetone phosphate (or glycerone phosphate) from glycolysis is used by the cytosolic enzyme glycerol-3-phosphate dehydrogenase [NAD(+)] to synthesize sn-glycerol 3-phosphate. Second, the mitochondrial outer membrane enzyme glycerol-3-phosphate acyltransferase esterifies an acyl-group to the sn-1 position of sn-glycerol 3-phosphate to form 1-acyl-sn-glycerol 3-phosphate (lysophosphatidic acid or LPA). The next three steps are localized to the endoplasmic reticulum membrane. The enzyme 1-acyl-sn-glycerol-3-phosphate acyltransferase converts LPA into phosphatidic acid (1,2-diacyl-sn-glycerol 3-phosphate) by esterifying an acyl-group to the sn-2 position of the glycerol backbone. Next, magnesium-dependent phosphatidate phosphatase catalyzes the conversion of phosphatidic acid into diacylglycerol. Last, the enzyme diacylglycerol O-acyltransferase synthesizes triacylglycerol from diacylglycerol and a fatty acyl-CoA.

Reactions:
1. NADH + Dihydroxyacetone phosphate + Hydrogen Ion => NAD + Glycerol 3-phosphate; catalysed by Glycerol-3-phosphate dehydrogenase [NAD(+)], cytoplasmic (GPD1)
2. Linoleoyl-CoA + Glycerol 3-phosphate => Coenzyme A + LPA(18:2(9Z,12Z)/0:0); catalysed by Glycerol-3-phosphate acyltransferase 1, mitochondrial (GPAM)
3. Gondoyl-CoA + LPA(18:2(9Z,12Z)/0:0) => Coenzyme A + PA(18:2(9Z,12Z)/20:1(11Z)); catalysed by 1-acyl-sn-glycerol-3-phosphate acyltransferase alpha (AGPAT1)
4. Water + PA(18:2(9Z,12Z)/20:1(11Z)) => DG(18:2(9Z,12Z)/20:1(11Z)/0:0) + Phosphate; catalysed by Phosphatidate phosphatase LPIN1 (LPIN1)
5. Docosahexaenoyl-CoA + DG(18:2(9Z,12Z)/20:1(11Z)/0:0) => Coenzyme A + TG(18:2(9Z,12Z)/20:1(11Z)/22:6(4Z,7Z,10Z,13Z,16Z,19Z)); catalysed by Diacylglycerol O-acyltransferase 1 (DGAT1)

Linked pathways:
Glycolysis via Dihydroxyacetone phosphate

Proteins:
Glycerol-3-phosphate acyltransferase 1, mitochondrial (GPAM, Q9HCL2); Glycerol-3-phosphate dehydrogenase [NAD(+)], cytoplasmic (GPD1, P21695); 1-acyl-sn-glycerol-3-phosphate acyltransferase alpha (AGPAT1, Q99943); Diacylglycerol O-acyltransferase 1 (DGAT1, O75907); Phosphatidate phosphatase LPIN1 (LPIN1, Q14693)

Metabolites:
Coenzyme A; DG(18:2(9Z,12Z)/20:1(11Z)/0:0); Dihydroxyacetone phosphate; Docosahexaenoyl-CoA; Glycerol 3-phosphate; Gondoyl-CoA; Hydrogen Ion; LPA(18:2(9Z,12Z)/0:0); Linoleoyl-CoA; NAD; NADH; PA(18:2(9Z,12Z)/20:1(11Z)); Phosphate; TG(18:2(9Z,12Z)/20:1(11Z)/22:6(4Z,7Z,10Z,13Z,16Z,19Z)); Water

References:
PMID 18238778, PMID 21873652, PMID 16214399, PMID 8944226, PMID 24549054, PMID 7772607, PMID 14702039, PMID 17974005

Pathway: De Novo Triacylglycerol Biosynthesis TG(18:2(9Z,12Z)/20:1(11Z)/22:6(4Z,7Z,10Z,13Z,16Z,19Z)) (SMP0024252, PW025127)